Fusobacterium_nucleatum_subsp._nucleatum_ATCC_25586_SEED_model (yw595/SEED): Glycerol and Glycerol-3-phosphate Uptake and Utilization
Organism: Fusobacterium nucleatum subsp. nucleatum ATCC 25586
6 reactions and 5 genes.

1. ATP:glycerol 3-phosphotransferase (rxn00615), EC 2.7.1.30
   ATP + Glycerol ⇌ ADP + Glycerol-3-phosphate  (cytosol)
   Genes: peg.318

2. sn-Glycerol-3-phosphate:(acceptor) 2-oxidoreductase (rxn00616), EC 1.1.99.5
   FAD + Glycerol-3-phosphate ⇌ Glycerone-phosphate + FADH2  (cytosol)
   Genes: peg.769

3. sn-Glycerol-3-phosphate:NADP+ 2-oxidoreductase (rxn00612), EC 1.1.1.94
   NADP + Glycerol-3-phosphate ⇌ NADPH + H+ + Glycerone-phosphate  (cytosol)
   Genes: peg.1482

4. sn-Glycerol-3-phosphate:NAD+ 2-oxidoreductase (rxn00611), EC 1.1.1.8
   NAD + Glycerol-3-phosphate ⇌ NADH + H+ + Glycerone-phosphate  (cytosol)
   Genes: peg.1482

5. sn-Glycero-3-phosphoethanolamine glycerophosphohydrolase (rxn01073), EC 3.1.4.46
   H2O + Glycerophosphoethanolamine ⇌ Glycerol-3-phosphate + Aminoethanol  (cytosol)
   Genes: (peg.370) or (peg.387)

6. sn-Glycero-3-phosphocholine glycerophosphohydrolase (rxn00758), EC 3.1.4.46
   H2O + Glycerophosphocholine ⇌ Glycerol-3-phosphate + Choline  (cytosol)
   Genes: (peg.370) or (peg.387)